One subsystem of 682147.3 (emmamglass/Gardnerella_Pangenome), a genome-scale metabolic model of Gardnerella vaginalis AMD: 14 reactions and 9 genes.
The model file names no subsystems; reactions are grouped by the subsystem or pathway that their identifiers have in BiGG, VMH, KEGG or MetaCyc, so a group may be only a fragment of its pathway.
The model names genes by KEGG entries, such as lpil:LIP_0154. These are probably homologs, not this organism's own genes.

reaction | equation | compartment | EC | gene rule | PMID
5-Formyltetrahydrofolate Cyclo-Ligase | ATP + 5-Formyltetrahydrofolate -> ADP + Phosphate + 5-10-Methenyltetrahydrofolate | cytosol | 6.3.3.2 | lpil:LIP_0154 | -
N2-Formyl-N1-(5-phospho-D-ribosyl)glycinamide formyltransferase | N-Formyl-GAR + 2 H+ + Tetrahydrofolate <-> 5-10-Methenyltetrahydrofolate + GAR + H2O | cytosol | 2.1.2.2 | gva:HMPREF0424_1029 | -
Methenyltetrahydrofolate Cyclohydrolase | H+ + 10-Formyltetrahydrofolate <-> H2O + 5-10-Methenyltetrahydrofolate | cytosol | 3.5.4.9 | gva:HMPREF0424_0600 | -
Methylenetetrahydrofolate Dehydrogenase (Nadp+) | NADPH + 5-10-Methenyltetrahydrofolate <-> NADP + 5-10-Methylenetetrahydrofolate | cytosol | 1.5.1.5 | gva:HMPREF0424_0600 | -
5-Methyltetrahydrofolate:Nad+ Oxidoreductase | NADH + H+ + 5-10-Methylenetetrahydrofolate <-> NAD + 5-Methyltetrahydrofolate | cytosol | 1.5.1.20 | gva:HMPREF0424_0933 | -
5,10-methylenetetrahydrofolate reductase (FADH)-(NADP) | NADPH + H+ + 5-10-Methylenetetrahydrofolate <-> NADP + 5-Methyltetrahydrofolate | cytosol | 1.5.1.20 | gva:HMPREF0424_0933 | -
5,6,7,8-Tetrahydrofolate:Nadp+ Oxidoreductase | Folate + 2 NADPH + 2 H+ <-> 2 NADP + Tetrahydrofolate | cytosol | 1.5.1.3 | gva:HMPREF0424_0405 | -
5,6,7,8-tetrahydrofolate:NADP+ oxidoreductase | NADP + Tetrahydrofolate <-> NADPH + H+ + Dihydrofolate | cytosol | 1.5.1.3 | gva:HMPREF0424_0405 | -
Dihydrofolate:NAD+ oxidoreductase | Dihydrofolate + NAD <-> NADH + H+ + Folate | cytosol | 1.5.1.3 | gva:HMPREF0424_0405 | -
5,6,7,8-Tetrahydrofolate:NAD+ oxidoreductase | 2 NAD + Tetrahydrofolate <-> 2 NADH + 2 H+ + Folate | cytosol | 1.5.1.3 | gva:HMPREF0424_0405 | -
Dihydrofolate:NADP+ oxidoreductase | NADP + Dihydrofolate <-> NADPH + H+ + Folate | cytosol | 1.5.1.3 | gva:HMPREF0424_0405 | -
5,6,7,8-Tetrahydrofolate:NAD+ oxidoreductase | NADH + H+ + Dihydrofolate <-> NAD + Tetrahydrofolate | cytosol | 1.5.1.3 | gva:HMPREF0424_0405 | -
10-Formyltetrahydrofolate:L-methionyl-tRNA N-formyltransferase | 10-Formyltetrahydrofolate + L-Methionyl-tRNA <-> N-Formylmethionyl-tRNA + H+ + Tetrahydrofolate | cytosol | 2.1.2.9 | tmr:Tmar_0918 or gva:HMPREF0424_0899 or thep:DYI95_004580 | -
Formate--Tetrahydrofolate Ligase | ATP + Formate + Tetrahydrofolate <-> ADP + Phosphate + 10-Formyltetrahydrofolate | cytosol | 6.3.4.3 | gva:HMPREF0424_1261 | -

Subsystem: One carbon pool by folate